iCTH775 (maranasgroup/iCTH669): Alternate Carbon Metabolism
Organism: an organism or community that the file does not name
31 reactions and 34 genes.
The model file names no subsystems; reactions are grouped by the subsystem or pathway that their identifiers have in BiGG, VMH, KEGG or MetaCyc, so a group may be only a fragment of its pathway.

1. Cellobiose hydrolase (CLBH), EC 3.2.1.21
   CELB_c + H2O_c -> 2 D Glucose c  (cytosol)
   Genes: CLO1313_RS05115_CDS_1 or CLO1313_RS10225_CDS_1 or CLO1313_RS04225_CDS_1 Closed in the default model.

2. Glycine transaminase (GLYTA), EC 2.6.1.4, 2.6.1.44
   2 Oxoglutarate c + Glycine_c <-> L Glutamate c + Glyoxalate_c  (cytosol)
   Genes: CLO1313_RS09935_CDS_1

3. Glycerol kinase (GLYK), EC 2.7.1.30
   ATP_c + Glycerol_c -> ADP_c + Glycerol 3 phosphate c + H plus c  (cytosol)
   Genes: CLO1313_RS00380_CDS_1

4. Xylulokinase (XYLK), EC 2.7.1.7
   ATP_c + D Lyxulose c <-> ADP_c + H plus c + D Xylulose5 phosphate c  (cytosol)

5. Glycerol-3-phosphate dehydrogenase (NADP) (G3PD2), EC 1.1.1.94
   Glycerone phosphate c + H plus c + NADPH_c -> Glycerol 3 phosphate c + NADP_c  (cytosol)
   Genes: CLO1313_RS06065_CDS_1

6. Propane-1,2-diol:NADP+ 1-oxidoreductase (PPDOy), EC 1.1.1.55
   R 1 2 Propanediol c + NADP_c <-> H plus c + L Lactaldehyde c + NADPH_c  (cytosol)

7. Hydroxypyruvate reductase (NADH) (HPYRRx), EC 1.1.1.26, 1.1.1.29, 1.1.1.81
   Glycerate_c + NAD_c <-> H plus c + Hydroxypyruvate_c + NADH_c  (cytosol)
   Genes: CLO1313_RS09880_CDS_1

8. 3,5-cyclic-nucleotide phosphodiesterase (CDGUNPD), EC 3.1.4.52
   cdiGMP_c + H2O_c <-> 5-Phosphoguanylyl(3->5)guanosine + H plus c  (cytosol)
   Genes: CLO1313_RS09170_CDS_1

9. Hexokinase (D-fructose:ATP) (HEX7), EC 2.7.1.4
   ATP_c + D Fructose c -> ADP_c + D fructose 6 phosphate c + H plus c  (cytosol)
   Genes: CLO1313_RS09265_CDS_1

10. Phosphopentomutase (PPM), EC 5.4.2.2, 5.4.2.7
   Ribose 1 phosphate c <-> ribose 5 phosphate c  (cytosol)
   Genes: GenBank_phosphoglucomutase/phosphomannomutase_alpha/beta/alpha_domain_I or GenBank_Silent_information_regulator_protein_Sir2

11. Phosphomannomutase (PMANM), EC 5.4.2.8
   D mannose 6 phosphate c <-> D Mannose1 phosphate c  (cytosol)
   Genes: GenBank_Nucleotidyl_transferase_1961 or GenBank_Nucleotidyl_transferase_1079

12. N-acetylglucosamine-6-phosphate deacetylase (AGDC), EC 3.5.1.25
   N Acetyl D glucosamine 6 phosphate c + H2O_c -> Acetate_c + D Glucosamine phosphate c  (cytosol)
   Genes: GenBank_N__acetylglucosamine__6__phosphate_deacetylase

13. Phosphopentomutase 2 (deoxyribose) (PPM2), EC 5.4.2.7
   deoxyribose 1 phosphate c <-> deoxyribose 5 phosphate c  (cytosol)
   Genes: GenBank_phosphopentomutase

14. Deoxyribose-phosphate aldolase (DRPA), EC 4.1.2.4
   deoxyribose 5 phosphate c -> Acetaldehyde_c + Glyceraldehyde3 phosphate c  (cytosol)
   Genes: CLO1313_RS11920_CDS_1 or CLO1313_RS13275_CDS_1 or CLO1313_RS13340_CDS_1 Closed in the default model.

15. Aldehyde dehydrogenase (acetaldehyde, NAD) (ALDD2x), EC 1.2.1.3, 1.2.1.5
   Acetaldehyde_c + H2O_c + NAD_c -> Acetate_c + 2 H plus c + NADH_c  (cytosol)
   Genes: GenBank_Aldehyde_Dehydrogenase Closed in the default model.

16. Phosphofructokinase (tagatose, ATP) (PFK_2), EC 2.7.1.11, 2.7.1.56, 2.7.1.144
   ATP_c + D Tagatose 6 phosphate c -> ADP_c + H plus c + D Tagatose 1 6 biphosphate c  (cytosol)
   Genes: CLO1313_RS05090_CDS_1 or CLO1313_RS09485_CDS_1 or CLO1313_RS13340_CDS_1

17. Tagatose-bisphosphate aldolase (TGBPA), EC 4.1.2.40
   D Tagatose 1 6 biphosphate c -> Glycerone phosphate c + Glyceraldehyde3 phosphate c  (cytosol)
   Genes: CLO1313_RS09480_CDS_1

18. B-galactosidase (LACZ), EC 3.2.1.23, 3.2.1.108
   H2O_c + LACT_c -> Galactose_c + D Glucose c  (cytosol)
   Genes: CLO1313_RS14535_CDS_1

19. Phosphoglucomutase (PGMT), EC 5.4.2.2, 5.4.2.5
   Glucose 1 phosphate c <-> D glucose 6 phosphate c  (cytosol)
   Genes: CLO1313_RS05070_CDS_1

20. Aldehyde dehydrogenase (phenylacetaldehyde, NAD) (ALDD19xr), EC 1.2.1.5, 1.2.1.39
   H2O_c + NAD_c + alpha Tolualdehyde c -> H plus c + NADH_c + PACT_c  (cytosol)

21. Phenylacetate-CoA ligase (PACCOAL), EC 6.2.1.30
   ATP_c + CoA_c + PACT_c -> AMP_c + 2 H plus c + Phenylacetyl CoA c + PPi_c  (cytosol)
   Genes: CLO1313_RS08140_CDS_1 or CLO1313_RS01925_CDS_1

22. Propionate kinase reverse direction (PPAKr), EC 6.2.1.1, 6.2.1.17
   ATP_c + Propionate_c <-> Propionyladenylate + PPi_c  (cytosol)
   Genes: GenBank_AMP__dependent_synthetase_and_ligase

23. L-fuculokinase (FCLK), EC 2.7.1.51
   ATP_c + L Fucose c -> ADP_c + L Fuculose1 phosphate c + H plus c  (cytosol)

24. L-fuculose 1-phosphate aldolase (FCLPA), EC 4.1.2.17
   L Fuculose1 phosphate c -> Glycerone phosphate c + L Lactaldehyde c  (cytosol)
   Genes: CLO1313_RS09650_CDS_1

25. Methylmalonyl-CoA decarboxylase (Sodium) (MMCD), EC 4.1.1.41
   H plus e [extracellular space] + D methylmalonyl CoA c [cytosol] -> CO2_c [cytosol] + Propionyl CoA c [cytosol]
   Genes: CLO1313_RS08660_CDS_1

26. Phosphate acetyltransferase (PTA2), EC 2.3.1.8
   Phosphate_c + Propionyl CoA c -> CoA_c + Propionyl phosphate c  (cytosol)
   Genes: CLO1313_RS06030_CDS_1 or CLO1313_RS06500_CDS_1

27. 2-Oxobutanoate formate lyase (OBTFL), EC 2.3.1.54
   2 Oxobutyrate c + CoA_c -> Formate_c + Propionyl CoA c  (cytosol)
   Genes: CLO1313_RS08685_CDS_1

28. 2-methylcitrate synthase (MCITS), EC 2.3.3.5
   H2O_c + Oxaloacetate_c + Propionyl CoA c -> 2 Methylcitrate c + CoA_c + H plus c  (cytosol)
   Genes: CLO1313_RS02945_CDS_1

29. 3-methyl-2-oxobutanoate dehydrogenase (ferredoxin) (VOR2b), EC 1.2.7.7
   3 Methyl 2 oxobutanoate c + CoA_c + 2 Oxidizedferredoxin_c -> CO2_c + 2 Reducedferredoxin_c + H plus c + Isobutyryl CoA c  (cytosol)
   Genes: CLO1313_RS06860_CDS_1

30. 4-methyl-2-oxopentaoate dehydrogenase (ferredoxin) (VOR1b), EC 1.2.7.7
   4MOP_c + CoA_c + 2 Oxidizedferredoxin_c -> CO2_c + 2 Reducedferredoxin_c + H plus c + Isovaleryl CoA c  (cytosol)
   Genes: CLO1313_RS06860_CDS_1

31. 3-methyl-2-oxobutanoate dehydrogenase (ferredoxin) (VOR3b), EC 1.2.7.7
   3MOP_c + CoA_c + 2 Oxidizedferredoxin_c -> 2 Methylbutyryl CoA c + CO2_c + 2 Reducedferredoxin_c + H plus c  (cytosol)
   Genes: CLO1313_RS06860_CDS_1

Genes: CLO1313_RS05115_CDS_1, CLO1313_RS10225_CDS_1, CLO1313_RS04225_CDS_1, CLO1313_RS09935_CDS_1, GenBank_Aldehyde_Dehydrogenase, CLO1313_RS06065_CDS_1, CLO1313_RS00380_CDS_1, CLO1313_RS09265_CDS_1, CLO1313_RS06030_CDS_1, CLO1313_RS06500_CDS_1, CLO1313_RS02945_CDS_1, GenBank_phosphoglucomutase/phosphomannomutase_alpha/beta/alpha_domain_I, GenBank_Silent_information_regulator_protein_Sir2, CLO1313_RS11920_CDS_1, CLO1313_RS13275_CDS_1, CLO1313_RS13340_CDS_1, CLO1313_RS09480_CDS_1, CLO1313_RS09880_CDS_1, GenBank_Nucleotidyl_transferase_1961, GenBank_Nucleotidyl_transferase_1079, GenBank_N__acetylglucosamine__6__phosphate_deacetylase, CLO1313_RS09650_CDS_1, CLO1313_RS08140_CDS_1, CLO1313_RS01925_CDS_1, GenBank_phosphopentomutase, CLO1313_RS05090_CDS_1, CLO1313_RS09485_CDS_1, CLO1313_RS14535_CDS_1, CLO1313_RS08685_CDS_1, CLO1313_RS06860_CDS_1, CLO1313_RS05070_CDS_1, CLO1313_RS09170_CDS_1, GenBank_AMP__dependent_synthetase_and_ligase, CLO1313_RS08660_CDS_1